Lactobacillus crispatus FB049-03 (Tjmoutinho/Lactobacillus): Tyrosine metabolism
Organism: Lactobacillus crispatus
4 reactions and 6 genes.
The model file names no subsystems; reactions are grouped by the subsystem or pathway that their identifiers have in BiGG, VMH, KEGG or MetaCyc, so a group may be only a fragment of its pathway.

- H+ + L-Tyrosine -> CO2 + Tyramine in the cytosol. L-tyrosine carboxy-lyase (tyramine-forming) (EC 4.1.1.25, 4.1.1.28), encoded by 883094_._3_._peg_._2333.
- H+ + L-Dopa <-> CO2 + Dopamine in the cytosol. 3,4-Dihydroxy-L-phenylalanine carboxy-lyase (EC 4.1.1.25, 4.1.1.28), encoded by 883094_._3_._peg_._2333.
- O2 + 2 p-hydroxyphenylpyruvate <-> 2 CO2 + 2 4-Hydroxyphenylacetate in the cytosol. 4-Hydroxyphenylpyruvate:oxygen oxidoreductase (decarboxylating) (EC 1.2.3.13), encoded by 883094_._3_._peg_._2301.
- NAD + 3,4-Dihydroxyphenylethyleneglycol <-> NADH + H+ + 3,4-Dihydroxymandelaldehyde in the cytosol. 3,4-Dihydroxyphenylethyleneglycol:NAD+ oxidoreductase (EC 1.1.1.1), encoded by 883094_._3_._peg_._29 or 883094_._3_._peg_._480 or 883094_._3_._peg_._481 or 883094_._3_._peg_._7.